Ochrobactrum_A_rhizosphaerae_MAG_03__testmultiplegenomes.RAST.fbamodel (TheMEMOLab/SalmonMicrobialGenomeAtlas_SMGA): Peptidoglycan biosynthesis
Organism: an organism or community that the file does not name
6 reactions and 4 genes.
The model file names no subsystems; reactions are grouped by the subsystem or pathway that their identifiers have in BiGG, VMH, KEGG or MetaCyc, so a group may be only a fragment of its pathway.

1. UDP-N-acetylmuramoyl-L-alanyl-D-glutamyl-L-lysine:alanyl-D-alanine, EC 6.3.2.10
   ATP + Ala-Ala + UDP-N-acetylmuramoyl-L-alanyl-gamma-D-glutamyl-L-lysine → ADP + Phosphate + H+ + UDPMurAc(oyl-L-Ala-D-gamma-Glu-L-Lys-D-Ala-D-Ala)  (cytosol_0)
   Genes: Ochrobactrum_A_rhizosphaerae_MAG_03__testmultiplegenomes.RAST.CDS.3191

2. UDPMurAcoyl L Ala D gamma Glu L Lys D Ala D Ala undecaprenyl phosphate phospho N acetylmuramoyl pentapeptide transferase, EC 2.7.8.13
   Undecaprenylphosphate + UDPMurAc(oyl-L-Ala-D-gamma-Glu-L-Lys-D-Ala-D-Ala) ⇌ UMP + MurAc(oyl-L-Ala-D-gamma-Glu-L-Lys-D-Ala-D-Ala)-diphospho- undecaprenol  (cytosol_0)
   Genes: Ochrobactrum_A_rhizosphaerae_MAG_03__testmultiplegenomes.RAST.CDS.3192

3. UDP N acetylmuramoyl L alanyl gamma D glutamyl meso 2 6 diaminopimeloyl D alanyl D alanine undecaprenyl phosphate phospho N acetylmuramoyl pentapeptide transferase, EC 2.7.8.13
   Undecaprenylphosphate + UDP-N-acetylmuramoyl-L-alanyl-D-glutamyl-6-carboxy-L-lysyl-D-alanyl- D-alanine ⇌ UMP + Undecaprenyl-diphospho-N-acetylmuramoyl-L-alanyl-D-glutamyl-meso-2-6-diaminopimeloyl-D-alanyl-D-alanine  (cytosol_0)
   Genes: Ochrobactrum_A_rhizosphaerae_MAG_03__testmultiplegenomes.RAST.CDS.3192

4. UDP N acetyl D glucosamine undecaprenyl diphospho N acetylmuramoyl L alanyl gamma D glutamyl meso 2 6 diaminopimeloyl D alanyl D alanine 4 beta N acetylglucosaminlytransferase, EC 2.4.1.227
   UDP-N-acetylglucosamine + Undecaprenyl-diphospho-N-acetylmuramoyl-L-alanyl-D-glutamyl-meso-2-6-diaminopimeloyl-D-alanyl-D-alanine ⇌ UDP + Undecaprenyl-diphospho-N-acetylmuramoyl--N-acetylglucosamine-L-ala-D-glu-meso-2-6-diaminopimeloyl-D-ala-D-ala  (cytosol_0)
   Genes: Ochrobactrum_A_rhizosphaerae_MAG_03__testmultiplegenomes.RAST.CDS.3195

5. UDP N acetyl D glucosamine N acetyl alpha D muramyloyl L Ala gamma D Glu L Lys D Ala D Ala diphosphoundecaprenol 4 beta N acetylglucosaminlytransferase, EC 2.4.1.227
   UDP-N-acetylglucosamine + MurAc(oyl-L-Ala-D-gamma-Glu-L-Lys-D-Ala-D-Ala)-diphospho- undecaprenol ⇌ UDP + Undecaprenyl-diphospho-N-acetylmuramoyl-(N-acetylglucosamine)-L-alanyl-gamma-D-glutamyl-L-lysyl-D-alanyl-D-alanine  (cytosol_0)
   Genes: Ochrobactrum_A_rhizosphaerae_MAG_03__testmultiplegenomes.RAST.CDS.3195

6. Undecaprenyl-diphosphate phosphohydrolase, EC 3.6.1.27
   H2O + Bactoprenyl diphosphate → Phosphate + 2 H+ + Undecaprenylphosphate  (cytosol_0)
   Genes: Ochrobactrum_A_rhizosphaerae_MAG_03__testmultiplegenomes.RAST.CDS.841

Genes: Ochrobactrum_A_rhizosphaerae_MAG_03__testmultiplegenomes.RAST.CDS.3195, Ochrobactrum_A_rhizosphaerae_MAG_03__testmultiplegenomes.RAST.CDS.3192, Ochrobactrum_A_rhizosphaerae_MAG_03__testmultiplegenomes.RAST.CDS.3191, Ochrobactrum_A_rhizosphaerae_MAG_03__testmultiplegenomes.RAST.CDS.841